# Metabolic pathways - Verrucosispora sp. NA02020 (part 2 of 9)
KEGG pathway ver01100
Organism: Verrucosispora sp. NA02020 (Prokaryotes > Bacteria > Actinomycetota > Micromonospora)
Genes are placed on KEGG's reference pathway by orthology. The organism may not use every step.

Type II polyketide backbone biosynthesis, acyl-CoA + malonyl-CoA => polyketide (module M00778, complete in this genome):
4) 7,9,12-Octaketide intermediate 2 <=> 7,9,12-Octaketide intermediate 3. 7,9,12-Octaketide intermediate 2 <=> 7,9,12-Octaketide intermediate 3 + 2 H2O (R09265, EC 4.2.1.-). Catalysed by aromatase: HUT12_05325.
5) 7,9,12-Octaketide intermediate 3 <=> Octaketide bicyclic intermediate. 7,9,12-Octaketide intermediate 3 <=> Octaketide bicyclic intermediate + H2O (R09305, EC 4.-.-.-). Catalysed by cyclase: HUT12_05390.
6) From the substrate of step 1: Malonamoyl-[acyl-carrier protein] + Malonyl-CoA <=> 18-Carbamoyl-3,5,7,9,11,13,15,17-octaoxooctadecanoyl-[acp]. Malonamoyl-[acyl-carrier protein] + 8 Malonyl-CoA <=> 18-Carbamoyl-3,5,7,9,11,13,15,17-octaoxooctadecanoyl-[acp] + 8 CO2 + 8 CoA (R11516, EC 2.3.1.260). Catalysed by minimal PKS ketosynthase (KS/KS alpha): HUT12_05340; minimal PKS chain-length factor (CLF/KS beta): HUT12_05335; minimal PKS acyl carrier protein: HUT12_05330.
7) 18-Carbamoyl-3,5,7,9,11,13,15,17-octaoxooctadecanoyl-[acp] <=> C-9 Reduced nonaketamide. 18-Carbamoyl-3,5,7,9,11,13,15,17-octaoxooctadecanoyl-[acp] + NADPH + H+ <=> C-9 Reduced nonaketamide + NADP+ (R06642, EC 1.1.1.-). Catalysed by ketoreductase: HUT12_05275.
8) C-9 Reduced nonaketamide <=> Nonaketamide monocyclic intermediate. Reaction R09187. No gene is listed for this step.
9) Nonaketamide monocyclic intermediate <=> Nonaketamide tricyclic intermediate. Reaction R09188. No gene is listed for this step.
10) From the substrate of step 6: Malonyl-CoA <=> 3,5,7,9,11,13,15,17,19-Nonaoxo-eicosanoyl-[acp]. 10 Malonyl-CoA + Acyl-carrier protein <=> 3,5,7,9,11,13,15,17,19-Nonaoxo-eicosanoyl-[acp] + 10 CO2 + 10 CoA (R06643, EC 2.3.1.235, 2.3.1.-). Catalysed by minimal PKS ketosynthase (KS/KS alpha): HUT12_05340; minimal PKS chain-length factor (CLF/KS beta): HUT12_05335; minimal PKS acyl carrier protein: HUT12_05330.
11) 3,5,7,9,11,13,15,17,19-Nonaoxo-eicosanoyl-[acp] <=> 7,9,12-Decaketide intermediate 1. Reaction R09260. No gene is listed for this step.
12) 7,9,12-Decaketide intermediate 1 <=> 7,9,12-Decaketide intermediate 2. 7,9,12-Decaketide intermediate 1 + NADPH + H+ <=> 7,9,12-Decaketide intermediate 2 + NADP+ (R09263, EC 1.1.1.-). Catalysed by ketoreductase: HUT12_05275.
13) 7,9,12-Decaketide intermediate 2 <=> 7,9,12-Decaketide intermediate 3. Reaction R09266. No gene is listed for this step.
14) 7,9,12-Decaketide intermediate 3 <=> Deoxynogalonate. Reaction R09325. No gene is listed for this step.
15) From the product of step 10: 3,5,7,9,11,13,15,17,19-Nonaoxo-eicosanoyl-[acp] <=> 7,12-Decaketide intermediate 1. Reaction R09268. No gene is listed for this step.
16) 7,12-Decaketide intermediate 1 <=> Decaketide tricyclic intermediate. Reaction R09350. No gene is listed for this step.
17) From the product of step 10: 3,5,7,9,11,13,15,17,19-Nonaoxo-eicosanoyl-[acp] <=> 9,14-Decaketide intermediate 1. Reaction R09269. No gene is listed for this step.

Heme biosynthesis, bacteria, glutamyl-tRNA => coproporphyrin III => heme (module M00926, complete in this genome):
1) L-Glutamyl-tRNA(Glu) <=> (S)-4-Amino-5-oxopentanoate. Reaction R04109 (HUT12_28885), as in step 2 of module M00121.
2) (S)-4-Amino-5-oxopentanoate <=> 5-Aminolevulinate. Reaction R02272 (hemL, HUT12_14985, HUT12_15830), as in step 3 of module M00121.
3) 5-Aminolevulinate <=> Porphobilinogen. Reaction R00036 (hemB), as in step 4 of module M00121.
4) Porphobilinogen <=> Hydroxymethylbilane. Reaction R00084 (hemC), as in step 5 of module M00121.
5) Hydroxymethylbilane <=> Uroporphyrinogen III. Reaction R03165 (HUT12_28170, HUT12_28875), as in step 6 of module M00121.
6) Uroporphyrinogen III <=> Coproporphyrinogen III. Reaction R03197 (hemE), as in step 7 of module M00121.
7) Coproporphyrinogen III <=> Coproporphyrin III. Coproporphyrinogen III + 3 Oxygen <=> Coproporphyrin III + 3 Hydrogen peroxide (R04178, EC 1.3.3.15). Catalysed by protoporphyrinogen/coproporphyrinogen III oxidase: hemG.
8) Coproporphyrin III <=> Fe-coproporphyrin III. Fe-coproporphyrin III + 2 H+ <=> Coproporphyrin III + Fe2+ (R11329, EC 4.99.1.9). Catalysed by protoporphyrin/coproporphyrin ferrochelatase: HUT12_22300.
9) Fe-coproporphyrin III <=> Heme. Fe-coproporphyrin III + 2 Hydrogen peroxide <=> Heme + 2 CO2 + 4 H2O (R11522, EC 1.3.98.5). Catalysed by hydrogen peroxide-dependent heme synthase: HUT12_08990.

Deoxyribonucleotide biosynthesis, ADP/GDP/CDP/UDP => dATP/dGTP/dCTP/dUTP (module M00053, complete in this genome):
1) ADP <=> dADP. dADP + Thioredoxin disulfide + H2O <=> Thioredoxin + ADP (R02017, EC 1.17.4.1). Catalysed by ribonucleoside-diphosphate reductase alpha chain: HUT12_08690, HUT12_14825; ribonucleoside-diphosphate reductase beta chain: HUT12_14830.
2) dADP <=> dATP. ATP + dADP <=> ADP + dATP (R01137, EC 2.7.4.6). Catalysed by nucleoside-diphosphate kinase: ndk (HUT12_29370).
3) New starting compound: GDP <=> dGDP. dGDP + Thioredoxin disulfide + H2O <=> GDP + Thioredoxin (R02019, EC 1.17.4.1). Catalysed by ribonucleoside-diphosphate reductase alpha chain: HUT12_08690, HUT12_14825; ribonucleoside-diphosphate reductase beta chain: HUT12_14830.
4) dGDP <=> dGTP. ATP + dGDP <=> ADP + dGTP (R01857, EC 2.7.4.6). Catalysed by nucleoside-diphosphate kinase: ndk.
5) New starting compound: CDP <=> dCDP. dCDP + Thioredoxin disulfide + H2O <=> Thioredoxin + CDP (R02024, EC 1.17.4.1). Catalysed by ribonucleoside-diphosphate reductase alpha chain: HUT12_08690, HUT12_14825; ribonucleoside-diphosphate reductase beta chain: HUT12_14830.
6) dCDP <=> dCTP. ATP + dCDP <=> ADP + dCTP (R02326, EC 2.7.4.6). Catalysed by nucleoside-diphosphate kinase: ndk.
7) New starting compound: UDP <=> dUDP. dUDP + Thioredoxin disulfide + H2O <=> Thioredoxin + UDP (R02018, EC 1.17.4.1). Catalysed by ribonucleoside-diphosphate reductase alpha chain: HUT12_08690, HUT12_14825; ribonucleoside-diphosphate reductase beta chain: HUT12_14830.
8) dUDP <=> dUTP. ATP + dUDP <=> ADP + dUTP (R02331, EC 2.7.4.6). Catalysed by nucleoside-diphosphate kinase: ndk.

Siroheme biosynthesis, glutamyl-tRNA => siroheme (module M00846, complete in this genome):
1) L-Glutamyl-tRNA(Glu) <=> (S)-4-Amino-5-oxopentanoate. Reaction R04109 (HUT12_28885), as in step 2 of module M00121.
2) (S)-4-Amino-5-oxopentanoate <=> 5-Aminolevulinate. Reaction R02272 (hemL, HUT12_14985, HUT12_15830), as in step 3 of module M00121.
3) 5-Aminolevulinate <=> Porphobilinogen. Reaction R00036 (hemB), as in step 4 of module M00121.
4) Porphobilinogen <=> Hydroxymethylbilane. Reaction R00084 (hemC), as in step 5 of module M00121.
5) Hydroxymethylbilane <=> Uroporphyrinogen III. Reaction R03165 (HUT12_28170, HUT12_28875), as in step 6 of module M00121.
6) Uroporphyrinogen III <=> Precorrin 2. 2 S-Adenosyl-L-methionine + Uroporphyrinogen III <=> 2 S-Adenosyl-L-homocysteine + Precorrin 2 (R03194, EC 2.1.1.107). Catalysed by uroporphyrin-III C-methyltransferase / precorrin-2 dehydrogenase / sirohydrochlorin ferrochelatase: cobA (HUT12_26160); uroporphyrinogen III methyltransferase / synthase: HUT12_28875.
7) Precorrin 2 <=> Sirohydrochlorin. Precorrin 2 + NAD+ <=> Sirohydrochlorin + NADH + H+ (R03947, EC 1.3.1.76). Catalysed by uroporphyrin-III C-methyltransferase / precorrin-2 dehydrogenase / sirohydrochlorin ferrochelatase: cobA.
8) Sirohydrochlorin <=> Siroheme. Siroheme + 2 H+ <=> Fe2+ + Sirohydrochlorin (R02864, EC 4.99.1.4). Catalysed by uroporphyrin-III C-methyltransferase / precorrin-2 dehydrogenase / sirohydrochlorin ferrochelatase: cobA.

Trans-cinnamate degradation, trans-cinnamate => acetyl-CoA (module M00545, complete in this genome):
1) trans-Cinnamate <=> cis-3-(3-Carboxyethenyl)-3,5-cyclohexadiene-1,2-diol. trans-Cinnamate + Oxygen + NADH + H+ <=> cis-3-(3-Carboxyethenyl)-3,5-cyclohexadiene-1,2-diol + NAD+ (R06783, EC 1.14.12.19). Catalysed by 3-phenylpropionate/trans-cinnamate dioxygenase ferredoxin component: HUT12_22645.
2) cis-3-(3-Carboxyethenyl)-3,5-cyclohexadiene-1,2-diol <=> trans-2,3-Dihydroxycinnamate. Reaction R06785. No gene is listed for this step.
3) From the substrate of step 1: trans-Cinnamate <=> trans-3-Hydroxycinnamate. Reaction R06781. No gene is listed for this step.
4) trans-3-Hydroxycinnamate <=> trans-2,3-Dihydroxycinnamate. trans-3-Hydroxycinnamate + Oxygen + NADH + H+ <=> trans-2,3-Dihydroxycinnamate + H2O + NAD+ (R06787, EC 1.14.13.127). Catalysed by 3-(3-hydroxy-phenyl)propionate hydroxylase: HUT12_16845.
5) trans-2,3-Dihydroxycinnamate <=> 2-Hydroxy-6-ketononatrienedioate. trans-2,3-Dihydroxycinnamate + Oxygen <=> 2-Hydroxy-6-ketononatrienedioate (R06788, EC 1.13.11.16). Catalysed by 2,3-dihydroxyphenylpropionate 1,2-dioxygenase: HUT12_12185.
6) 2-Hydroxy-6-ketononatrienedioate <=> 2-Hydroxy-2,4-pentadienoate. 2-Hydroxy-6-ketononatrienedioate + H2O <=> 2-Hydroxy-2,4-pentadienoate + Fumarate (R06789, EC 3.7.1.14). Catalysed by 2-hydroxy-6-oxonona-2,4-dienedioate hydrolase: HUT12_12190.
7) 2-Hydroxy-2,4-pentadienoate <=> 4-Hydroxy-2-oxopentanoate. 2-Hydroxy-2,4-pentadienoate + H2O <=> 4-Hydroxy-2-oxopentanoate (R02601, EC 4.2.1.80). Catalysed by 2-keto-4-pentenoate hydratase: HUT12_12150, HUT12_13570, HUT12_26065.
8) 4-Hydroxy-2-oxopentanoate <=> Acetaldehyde. Acetaldehyde + Pyruvate <=> 4-Hydroxy-2-oxopentanoate (R00750, EC 4.1.3.39). Catalysed by 4-hydroxy 2-oxovalerate aldolase: dmpG (HUT12_12160), dmpG (HUT12_13560), dmpG (HUT12_26055).
9) Acetaldehyde <=> Acetyl-CoA. Acetaldehyde + CoA + NAD+ <=> Acetyl-CoA + NADH + H+ (R00228, EC 1.2.1.10). Catalysed by acetaldehyde dehydrogenase: HUT12_12155, HUT12_13565, HUT12_26060.

UDP-MurNAc biosynthesis, Fru-6P => UDP-MurNAc (module M00995, complete in this genome):
1) D-Fructose 6-phosphate <=> D-Glucosamine 6-phosphate. L-Glutamine + D-Fructose 6-phosphate <=> L-Glutamate + D-Glucosamine 6-phosphate (R00768, EC 2.6.1.16). Catalysed by glutamine---fructose-6-phosphate transaminase (isomerizing): HUT12_27270, glmS (HUT12_28105).
2) D-Glucosamine 6-phosphate <=> alpha-D-Glucosamine 1-phosphate. alpha-D-Glucosamine 1-phosphate <=> D-Glucosamine 6-phosphate (R02060, EC 5.4.2.10). Catalysed by phosphoglucosamine mutase: HUT12_28115.
3) alpha-D-Glucosamine 1-phosphate <=> N-Acetyl-alpha-D-glucosamine 1-phosphate. Acetyl-CoA + alpha-D-Glucosamine 1-phosphate <=> CoA + N-Acetyl-alpha-D-glucosamine 1-phosphate (R05332, EC 2.3.1.157). Catalysed by bifunctional UDP-N-acetylglucosamine pyrophosphorylase / glucosamine-1-phosphate N-acetyltransferase: glmU (HUT12_04055).
4) N-Acetyl-alpha-D-glucosamine 1-phosphate <=> UDP-N-acetyl-alpha-D-glucosamine. UTP + N-Acetyl-alpha-D-glucosamine 1-phosphate <=> Diphosphate + UDP-N-acetyl-alpha-D-glucosamine (R00416, EC 2.7.7.23). Catalysed by bifunctional UDP-N-acetylglucosamine pyrophosphorylase / glucosamine-1-phosphate N-acetyltransferase: glmU.
5) UDP-N-acetyl-alpha-D-glucosamine <=> UDP-N-acetyl-3-(1-carboxyvinyl)-D-glucosamine. Phosphoenolpyruvate + UDP-N-acetyl-alpha-D-glucosamine <=> UDP-N-acetyl-3-(1-carboxyvinyl)-D-glucosamine + Orthophosphate (R00660, EC 2.5.1.7). Catalysed by UDP-N-acetylglucosamine 1-carboxyvinyltransferase: murA (HUT12_24795), murA (HUT12_26700).
6) UDP-N-acetyl-3-(1-carboxyvinyl)-D-glucosamine <=> UDP-N-acetylmuramate. UDP-N-acetylmuramate + NAD+ <=> UDP-N-acetyl-3-(1-carboxyvinyl)-D-glucosamine + NADH + H+ (R03191, EC 1.3.1.98). Catalysed by UDP-N-acetylmuramate dehydrogenase: HUT12_29505. Alternatively: UDP-N-acetylmuramate + NADP+ <=> UDP-N-acetyl-3-(1-carboxyvinyl)-D-glucosamine + NADPH + H+ (R03192, EC 1.3.1.98). Catalysed by UDP-N-acetylmuramate dehydrogenase: HUT12_29505.

Glyoxylate cycle (module M00012, complete in this genome):
1) Acetyl-CoA + Oxaloacetate <=> Citrate. Reaction R00351 (HUT12_03060, HUT12_20105), as in step 1 of module M00009.
2) Citrate <=> cis-Aconitate. Reaction R01325 (HUT12_22440), as in step 2 of module M00009.
3) cis-Aconitate <=> Isocitrate. Reaction R01900 (HUT12_22440), as in step 2 of module M00009.
4) Isocitrate <=> Glyoxylate. Isocitrate <=> Succinate + Glyoxylate (R00479, EC 4.1.3.1). Catalysed by isocitrate/methylisocitrate lyase: aceA (HUT12_16260).
5) Acetyl-CoA + Glyoxylate <=> (S)-Malate. (S)-Malate + CoA <=> Acetyl-CoA + H2O + Glyoxylate (R00472, EC 2.3.3.9). Catalysed by malate synthase: HUT12_16265.
6) (S)-Malate <=> Oxaloacetate. Reaction R00342 (HUT12_27755), as in step 10 of module M00009.

Threonine biosynthesis, aspartate => homoserine => threonine (module M00018, complete in this genome):
1) L-Aspartate <=> 4-Phospho-L-aspartate. Reaction R00480 (HUT12_30775), as in step 1 of module M00016.
2) 4-Phospho-L-aspartate <=> L-Aspartate 4-semialdehyde. Reaction R02291 (HUT12_26310, HUT12_30770), as in step 2 of module M00016.
3) L-Aspartate 4-semialdehyde <=> L-Homoserine. L-Homoserine + NAD+ <=> L-Aspartate 4-semialdehyde + NADH + H+ (R01773, EC 1.1.1.3). Catalysed by homoserine dehydrogenase: HUT12_26870. Alternatively: L-Homoserine + NADP+ <=> L-Aspartate 4-semialdehyde + NADPH + H+ (R01775, EC 1.1.1.3). Catalysed by homoserine dehydrogenase: HUT12_26870.
4) L-Homoserine <=> O-Phospho-L-homoserine. ATP + L-Homoserine <=> ADP + O-Phospho-L-homoserine (R01771, EC 2.7.1.39). Catalysed by homoserine kinase: HUT12_26830.
5) O-Phospho-L-homoserine <=> L-Threonine. O-Phospho-L-homoserine + H2O <=> L-Threonine + Orthophosphate (R01466, EC 4.2.3.1). Catalysed by threonine synthase: HUT12_06805, HUT12_26865, HUT12_29875.

Lycopene biosynthesis, geranylgeranyl-PP => lycopene (module M00097, complete in this genome):
1) Geranylgeranyl diphosphate <=> Prephytoene diphosphate. 2 Geranylgeranyl diphosphate <=> Diphosphate + Prephytoene diphosphate (R02065, EC 2.5.1.32). Catalysed by 15-cis-phytoene synthase: HUT12_01050, HUT12_01755.
2) Prephytoene diphosphate <=> 15-cis-Phytoene. Prephytoene diphosphate <=> Diphosphate + 15-cis-Phytoene (R04218, EC 2.5.1.32). Catalysed by 15-cis-phytoene synthase: HUT12_01050, HUT12_01755.
3) 15-cis-Phytoene <=> 15,9'-dicis-Phytofluene. Reaction R09653. No gene is listed for this step.
4) 15,9'-dicis-Phytofluene <=> 9,15,9'-tricis-zeta-Carotene. Reaction R09654. No gene is listed for this step.
5) 9,15,9'-tricis-zeta-Carotene <=> 9,9'-dicis-zeta-Carotene. Reaction R09655. No gene is listed for this step.
6) 9,9'-dicis-zeta-Carotene <=> 7,9,9'-tricis-Neurosporene. Reaction R09656. No gene is listed for this step.
7) 7,9,9'-tricis-Neurosporene <=> 7,9,7',9'-tetracis-Lycopene. Reaction R09658. No gene is listed for this step.
8) 7,9,7',9'-tetracis-Lycopene <=> Lycopene. Reaction R07512. No gene is listed for this step.
9) From the product of step 2: 15-cis-Phytoene <=> all-trans-Phytofluene. 15-cis-Phytoene + Acceptor <=> all-trans-Phytofluene + Reduced acceptor (R09692, EC 1.3.99.28, 1.3.99.29, 1.3.99.31). Catalysed by phytoene desaturase: crtI (HUT12_01040), crtI (HUT12_01745).
10) all-trans-Phytofluene <=> all-trans-zeta-Carotene. all-trans-Phytofluene + Acceptor <=> all-trans-zeta-Carotene + Reduced acceptor (R04787, EC 1.3.99.28, 1.3.99.29, 1.3.99.31). Catalysed by phytoene desaturase: crtI.
11) all-trans-zeta-Carotene <=> all-trans-Neurosporene. all-trans-zeta-Carotene + Reduced acceptor + Oxygen <=> all-trans-Neurosporene + 2 H2O + Acceptor (R04798, EC 1.3.99.26, 1.3.99.28, 1.3.99.31). Catalysed by phytoene desaturase: crtI.
12) all-trans-Neurosporene <=> Lycopene. all-trans-Neurosporene + Reduced acceptor + Oxygen <=> Lycopene + Acceptor + 2 H2O (R04800, EC 1.3.99.26, 1.3.99.31). Catalysed by phytoene desaturase: crtI.

Pyrimidine deoxyribonucleotide biosynthesis, UDP => dTTP (module M00938, complete in this genome):
1) UDP <=> dUDP. Reaction R02018 (HUT12_08690, HUT12_14825, HUT12_14830), as in step 7 of module M00053.
2) dUDP <=> dUTP. Reaction R02331 (ndk), as in step 8 of module M00053.
3) dUTP <=> dUMP. dUTP + H2O <=> dUMP + Diphosphate (R02100, EC 3.6.1.23). Catalysed by dUTP diphosphatase: dut (HUT12_08840).
4) dUMP <=> dTMP. 5,10-Methylenetetrahydrofolate + dUMP + NADPH + H+ <=> Tetrahydrofolate + dTMP + NADP+ (R06613, EC 2.1.1.148). Catalysed by thymidylate synthase (FAD): HUT12_08335.
5) dTMP <=> dTDP. ATP + dTMP <=> ADP + dTDP (R02094, EC 2.7.4.9). Catalysed by dTMP kinase: HUT12_02795, HUT12_26405.
6) dTDP <=> dTTP. ATP + dTDP <=> ADP + dTTP (R02093, EC 2.7.4.6). Catalysed by nucleoside-diphosphate kinase: ndk.

Menaquinone biosynthesis, futalosine pathway (module M00930, complete in this genome):
1) Chorismate <=> 3-[(1-Carboxyvinyl)oxy]benzoate. Chorismate <=> 3-[(1-Carboxyvinyl)oxy]benzoate + H2O (R10666, EC 4.2.1.151). Catalysed by chorismate dehydratase: HUT12_02365.
2) 3-[(1-Carboxyvinyl)oxy]benzoate <=> 6-Amino-6-deoxyfutalosine. S-Adenosyl-L-methionine + 3-[(1-Carboxyvinyl)oxy]benzoate + H2O <=> 6-Amino-6-deoxyfutalosine + L-Methionine + HCO3- (R10667, EC 2.5.1.120). Catalysed by aminodeoxyfutalosine synthase: mqnE (HUT12_02310).
3) 6-Amino-6-deoxyfutalosine <=> Futalosine. 6-Amino-6-deoxyfutalosine + H2O <=> Futalosine + Ammonia (R10695, EC 3.5.4.40). Catalysed by aminodeoxyfutalosine deaminase: HUT12_10575.
4) Futalosine <=> Dehypoxanthine futalosine. Futalosine + H2O <=> Dehypoxanthine futalosine + Hypoxanthine (R08587, EC 3.2.2.26). Catalysed by futalosine hydrolase: HUT12_03010.
5) Dehypoxanthine futalosine <=> Cyclic dehypoxanthine futalosine. Dehypoxanthine futalosine + S-Adenosyl-L-methionine <=> Cyclic dehypoxanthine futalosine + 5'-Deoxyadenosine + L-Methionine (R08588, EC 1.21.98.1). Catalysed by cyclic dehypoxanthinyl futalosine synthase: mqnC (HUT12_02410).
6) Cyclic dehypoxanthine futalosine <=> 1,4-Dihydroxy-6-naphthoate. Cyclic dehypoxanthine futalosine <=> 1,4-Dihydroxy-6-naphthoate + Glycerone (R08589, EC 4.1.99.29). Catalysed by 5,8-dihydroxy-2-naphthoate synthase: HUT12_03000.

Ornithine-ammonia cycle (module M00978, complete in this genome):
1) Ammonia <=> L-Glutamine. ATP + L-Glutamate + Ammonia <=> ADP + Orthophosphate + L-Glutamine (R00253, EC 6.3.1.2). Catalysed by glutamine synthetase: HUT12_08155, glnA (HUT12_11695), glnA (HUT12_25020), glnA (HUT12_25025), glnA (HUT12_25070).
2) L-Glutamine <=> Carbamoyl phosphate. 2 ATP + L-Glutamine + HCO3- + H2O <=> 2 ADP + Orthophosphate + L-Glutamate + Carbamoyl phosphate (R00575, EC 6.3.5.5). Catalysed by carbamoyl-phosphate synthase large subunit: carB (HUT12_11055); carbamoyl-phosphate synthase small subunit: carA (HUT12_11050).
3) Carbamoyl phosphate <=> L-Citrulline. Carbamoyl phosphate + L-Ornithine <=> Orthophosphate + L-Citrulline (R01398, EC 2.1.3.3). Catalysed by ornithine carbamoyltransferase: argF (HUT12_11315).
4) L-Citrulline <=> N-(L-Arginino)succinate. ATP + L-Citrulline + L-Aspartate <=> AMP + Diphosphate + N-(L-Arginino)succinate (R01954, EC 6.3.4.5). Catalysed by argininosuccinate synthase: argG (HUT12_20030).
5) N-(L-Arginino)succinate <=> L-Arginine. N-(L-Arginino)succinate <=> Fumarate + L-Arginine (R01086, EC 4.3.2.1). Catalysed by argininosuccinate lyase: argH (HUT12_11325), HUT12_15325.
6) L-Arginine <=> CO2 + Ammonia. L-Arginine + 2 H2O <=> L-Ornithine + CO2 + 2 Ammonia (R13308, EC 3.5.3.27). Catalysed by arginine dihydrolase: HUT12_27055, HUT12_31790.

Ornithine biosynthesis, glutamate => ornithine (module M00028, complete in this genome):
1) L-Glutamate <=> N-Acetyl-L-glutamate. Acetyl-CoA + L-Glutamate <=> CoA + N-Acetyl-L-glutamate (R00259, EC 2.3.1.1). Catalysed by amino-acid N-acetyltransferase: HUT12_04635; glutamate N-acetyltransferase / amino-acid N-acetyltransferase: argJ (HUT12_11300); N-acetylglutamate synthase: HUT12_27575.
2) N-Acetyl-L-glutamate <=> N-Acetyl-L-glutamate 5-phosphate. ATP + N-Acetyl-L-glutamate <=> ADP + N-Acetyl-L-glutamate 5-phosphate (R02649, EC 2.7.2.8). Catalysed by acetylglutamate kinase: argB (HUT12_11305).
3) N-Acetyl-L-glutamate 5-phosphate <=> N-Acetyl-L-glutamate 5-semialdehyde. N-Acetyl-L-glutamate 5-semialdehyde + Orthophosphate + NADP+ <=> N-Acetyl-L-glutamate 5-phosphate + NADPH + H+ (R03443, EC 1.2.1.38). Catalysed by N-acetyl-gamma-glutamyl-phosphate reductase: HUT12_11295.
4) N-Acetyl-L-glutamate 5-semialdehyde <=> N-Acetylornithine. N-Acetylornithine + 2-Oxoglutarate <=> N-Acetyl-L-glutamate 5-semialdehyde + L-Glutamate (R02283, EC 2.6.1.11). Catalysed by acetylornithine/N-succinyldiaminopimelate aminotransferase: HUT12_11310.
5) N-Acetylornithine <=> L-Ornithine. N-Acetylornithine + L-Glutamate <=> L-Ornithine + N-Acetyl-L-glutamate (R02282, EC 2.3.1.35). Catalysed by glutamate N-acetyltransferase / amino-acid N-acetyltransferase: argJ.

Guanine ribonucleotide biosynthesis, IMP => GDP,GTP (module M00050, complete in this genome):
1) IMP <=> Xanthosine 5'-phosphate. IMP + NAD+ + H2O <=> Xanthosine 5'-phosphate + NADH + H+ (R01130, EC 1.1.1.205). Catalysed by IMP dehydrogenase: HUT12_27945, guaB (HUT12_27950).
2) Xanthosine 5'-phosphate <=> GMP. ATP + Xanthosine 5'-phosphate + Ammonia <=> AMP + Diphosphate + GMP (R01230, EC 6.3.5.2). Catalysed by GMP synthase (glutamine-hydrolysing): guaA (HUT12_27925). Alternatively: ATP + Xanthosine 5'-phosphate + L-Glutamine + H2O <=> AMP + Diphosphate + GMP + L-Glutamate (R01231, EC 6.3.5.2). Catalysed by GMP synthase (glutamine-hydrolysing): guaA.
3) GMP <=> GDP. ATP + GMP <=> ADP + GDP (R00332, EC 2.7.4.8). Catalysed by guanylate kinase: HUT12_11080.
4) GDP <=> GTP. ATP + GDP <=> ADP + GTP (R00330, EC 2.7.4.6). Catalysed by nucleoside-diphosphate kinase: ndk.

Pyrimidine ribonucleotide biosynthesis, UMP => UDP/UTP,CDP/CTP (module M00052, complete in this genome):
1) UMP <=> UDP. ATP + UMP <=> ADP + UDP (R00158, EC 2.7.4.22). Catalysed by uridylate kinase: HUT12_08030.
2) UDP <=> UTP. ATP + UDP <=> ADP + UTP (R00156, EC 2.7.4.6). Catalysed by nucleoside-diphosphate kinase: ndk.
3) UTP <=> CTP. ATP + UTP + Ammonia <=> ADP + Orthophosphate + CTP (R00571, EC 6.3.4.2). Catalysed by CTP synthase: HUT12_11500. Alternatively: ATP + UTP + L-Glutamine + H2O <=> ADP + Orthophosphate + CTP + L-Glutamate (R00573, EC 6.3.4.2). Catalysed by CTP synthase: HUT12_11500.
4) CTP <=> CDP. ATP + CDP <=> ADP + CTP (R00570, EC 2.7.4.6). Catalysed by nucleoside-diphosphate kinase: ndk.

Glucuronate degradation, glucuronate => pyruvate + glyceraldehyde-3P (module M00061, complete in this genome):
1) D-Glucuronate <=> D-Fructuronate (R01482, EC 5.3.1.12). Catalysed by glucuronate isomerase: uxaC (HUT12_20890).
2) D-Fructuronate <=> D-Mannonate. D-Mannonate + NAD+ <=> D-Fructuronate + NADH + H+ (R02454, EC 1.1.1.57). Catalysed by fructuronate reductase: HUT12_20900.
3) D-Mannonate <=> 2-Dehydro-3-deoxy-D-gluconate. D-Mannonate <=> 2-Dehydro-3-deoxy-D-gluconate + H2O (R05606, EC 4.2.1.8). Catalysed by mannonate dehydratase: HUT12_18640.
4) 2-Dehydro-3-deoxy-D-gluconate <=> 2-Dehydro-3-deoxy-6-phospho-D-gluconate. ATP + 2-Dehydro-3-deoxy-D-gluconate <=> ADP + 2-Dehydro-3-deoxy-6-phospho-D-gluconate (R01541, EC 2.7.1.45). Catalysed by 2-dehydro-3-deoxygluconokinase: HUT12_16230, HUT12_18645.
5) 2-Dehydro-3-deoxy-6-phospho-D-gluconate <=> Pyruvate + D-Glyceraldehyde 3-phosphate. 2-Dehydro-3-deoxy-6-phospho-D-gluconate <=> D-Glyceraldehyde 3-phosphate + Pyruvate (R05605, EC 4.1.2.14). Catalysed by 2-dehydro-3-deoxyphosphogluconate aldolase / (4S)-4-hydroxy-2-oxoglutarate aldolase: eda (HUT12_16225), HUT12_18650.

NAD biosynthesis, aspartate => quinolinate => NAD (module M00115, complete in this genome):
1) L-Aspartate <=> Iminoaspartate. L-Aspartate + Oxygen <=> Iminoaspartate + Hydrogen peroxide (R00481, EC 1.4.3.16). Catalysed by L-aspartate oxidase: HUT12_30290.
2) Iminoaspartate <=> Quinolinate. Quinolinate + 2 H2O + Orthophosphate <=> Iminoaspartate + Glycerone phosphate (R04292, EC 2.5.1.72). Catalysed by quinolinate synthase: nadA (HUT12_24790).
3) Quinolinate <=> Nicotinate D-ribonucleotide. Nicotinate D-ribonucleotide + Diphosphate + CO2 <=> Quinolinate + 5-Phospho-alpha-D-ribose 1-diphosphate (R03348, EC 2.4.2.19). Catalysed by nicotinate-nucleotide pyrophosphorylase (carboxylating): nadC (HUT12_30285).
4) Nicotinate D-ribonucleotide <=> Deamino-NAD+. ATP + Nicotinate D-ribonucleotide <=> Diphosphate + Deamino-NAD+ (R03005, EC 2.7.7.1, 2.7.7.18). Catalysed by nicotinate-nucleotide adenylyltransferase: HUT12_29295; HTH-type transcriptional regulator, transcriptional repressor of NAD biosynthesis genes: HUT12_23795.
5) Deamino-NAD+ <=> NAD+. ATP + Deamino-NAD+ + L-Glutamine + H2O <=> AMP + Diphosphate + NAD+ + L-Glutamate (R00257, EC 6.3.5.1). Catalysed by NAD+ synthase (glutamine-hydrolysing): HUT12_21120, HUT12_25075.

Pantothenate biosynthesis, valine/L-aspartate => pantothenate (module M00119, complete in this genome):
1) L-Valine <=> 3-Methyl-2-oxobutanoic acid. Reaction R01214 (HUT12_07560), as in step 5 of module M00019.
2) 3-Methyl-2-oxobutanoic acid <=> 2-Dehydropantoate. 5,10-Methylenetetrahydrofolate + 3-Methyl-2-oxobutanoic acid + H2O <=> Tetrahydrofolate + 2-Dehydropantoate (R01226, EC 2.1.2.11). Catalysed by 3-methyl-2-oxobutanoate hydroxymethyltransferase: panB (HUT12_25080).
3) 2-Dehydropantoate <=> (R)-Pantoate. (R)-Pantoate + NADP+ <=> 2-Dehydropantoate + NADPH + H+ (R02472, EC 1.1.1.169). Catalysed by 2-dehydropantoate 2-reductase: HUT12_15745.
4) New starting compound: L-Aspartate <=> beta-Alanine. L-Aspartate <=> beta-Alanine + CO2 (R00489, EC 4.1.1.11). Catalysed by aspartate 1-decarboxylase: HUT12_30300.
5) (R)-Pantoate + beta-Alanine <=> Pantothenate. ATP + (R)-Pantoate + beta-Alanine <=> AMP + Diphosphate + Pantothenate (R02473, EC 6.3.2.1). Catalysed by pantoate--beta-alanine ligase: HUT12_30305.

Coenzyme A biosynthesis, pantothenate => CoA (module M00120, complete in this genome):
1) Pantothenate <=> D-4'-Phosphopantothenate. ATP + Pantothenate <=> ADP + D-4'-Phosphopantothenate (R03018, EC 2.7.1.33). Catalysed by type III pantothenate kinase: HUT12_30280.
2) D-4'-Phosphopantothenate <=> (R)-4'-Phosphopantothenoyl-L-cysteine. CTP + D-4'-Phosphopantothenate + L-Cysteine <=> CMP + Diphosphate + (R)-4'-Phosphopantothenoyl-L-cysteine (R04231, EC 6.3.2.5). Catalysed by phosphopantothenoylcysteine decarboxylase / phosphopantothenate---cysteine ligase: coaBC (HUT12_11090).
3) (R)-4'-Phosphopantothenoyl-L-cysteine <=> Pantetheine 4'-phosphate. (R)-4'-Phosphopantothenoyl-L-cysteine <=> Pantetheine 4'-phosphate + CO2 (R03269, EC 4.1.1.36). Catalysed by phosphopantothenoylcysteine decarboxylase / phosphopantothenate---cysteine ligase: coaBC.
4) Pantetheine 4'-phosphate <=> Dephospho-CoA. ATP + Pantetheine 4'-phosphate <=> Diphosphate + Dephospho-CoA (R03035, EC 2.7.7.3). Catalysed by pantetheine-phosphate adenylyltransferase: coaD (HUT12_07800), coaD (HUT12_13275).
5) Dephospho-CoA <=> CoA. ATP + Dephospho-CoA <=> ADP + CoA (R00130, EC 2.7.1.24). Catalysed by dephospho-CoA kinase: HUT12_23825.

Biotin biosynthesis, pimeloyl-ACP/CoA => biotin (module M00123, complete in this genome):
1) Pimeloyl-[acyl-carrier protein] <=> 8-Amino-7-oxononanoate. Pimeloyl-[acyl-carrier protein] + L-Alanine <=> 8-Amino-7-oxononanoate + Acyl-carrier protein + CO2 (R10124, EC 2.3.1.47). Catalysed by 8-amino-7-oxononanoate synthase: HUT12_09225.
2) New starting compound: Pimeloyl-CoA <=> 8-Amino-7-oxononanoate. Pimeloyl-CoA + L-Alanine <=> 8-Amino-7-oxononanoate + CoA + CO2 (R03210, EC 2.3.1.47). Catalysed by 8-amino-7-oxononanoate synthase: HUT12_09225.
3) 8-Amino-7-oxononanoate <=> 7,8-Diaminononanoate. S-Adenosyl-L-methionine + 8-Amino-7-oxononanoate <=> S-Adenosyl-4-methylthio-2-oxobutanoate + 7,8-Diaminononanoate (R03231, EC 2.6.1.62). Catalysed by adenosylmethionine---8-amino-7-oxononanoate aminotransferase: HUT12_11065.
4) 7,8-Diaminononanoate <=> Dethiobiotin. ATP + 7,8-Diaminononanoate + CO2 <=> ADP + Orthophosphate + Dethiobiotin (R03182, EC 6.3.3.3). Catalysed by dethiobiotin synthetase: bioD (HUT12_09230).
5) Dethiobiotin <=> Biotin. Dethiobiotin + Sulfur donor + 2 S-Adenosyl-L-methionine + 2 e- + 2 H+ <=> Biotin + 2 L-Methionine + 2 5'-Deoxyadenosine (R01078, EC 2.8.1.6). Catalysed by biotin synthase: bioB (HUT12_09220).

Deferoxamine biosynthesis, lysine => deferoxamine E/B (module M01053, complete in this genome):
1) L-Lysine <=> Cadaverine. L-Lysine <=> Cadaverine + CO2 (R00462, EC 4.1.1.18). Catalysed by lysine decarboxylase: HUT12_17765.
2) Cadaverine <=> N-Hydroxycadaverine. Cadaverine + FADH2 + Oxygen <=> N-Hydroxycadaverine + FAD + H2O (R13598, EC 1.14.13.-). Catalysed by putrescine/cadaverine/1,3-diaminopropane N-hydroxylase: HUT12_17770.
3) N-Hydroxycadaverine <=> N1-Hydroxy-N1-succinylcadaverine. N-Hydroxycadaverine + Succinyl-CoA <=> N1-Hydroxy-N1-succinylcadaverine + CoA (R13599, EC 2.3.1.-). Catalysed by hydroxycadaverine acyltransferase: HUT12_17775.
4) N1-Hydroxy-N1-succinylcadaverine <=> Desferrioxamine G1. 3 N1-Hydroxy-N1-succinylcadaverine + ATP <=> Desferrioxamine G1 + Diphosphate + AMP + H2O (R13601, EC 6.3.2.-). Catalysed by desferrioxamine E synthetase: HUT12_17780.
5) Desferrioxamine G1 <=> Desferrioxamine E. Desferrioxamine G1 + ATP <=> Desferrioxamine E + Diphosphate + AMP (R13602, EC 2.3.1.-). Catalysed by desferrioxamine E synthetase: HUT12_17780.
6) From the product of step 2: N-Hydroxycadaverine <=> N-Hydroxy-N-acetylcadaverine. N-Hydroxycadaverine + Acetyl-CoA <=> N-Hydroxy-N-acetylcadaverine + CoA (R13600). Catalysed by hydroxycadaverine acyltransferase: HUT12_17775.
7) N-Hydroxy-N-acetylcadaverine + N1-Hydroxy-N1-succinylcadaverine <=> Deferoxamine. Reaction R13603. No gene is listed for this step.

GDP-D-Rha4N biosynthesis, Fru-6P => GDP-D-Rha4N (module M01006, complete in this genome):
1) D-Fructose 6-phosphate <=> D-Mannose 6-phosphate. D-Mannose 6-phosphate <=> D-Fructose 6-phosphate (R00772, EC 5.3.1.8). Catalysed by mannose-6-phosphate isomerase: manA (HUT12_05810).
2) D-Mannose 6-phosphate <=> D-Mannose 1-phosphate (R01818, EC 5.4.2.8). Catalysed by phosphomannomutase: HUT12_04290, HUT12_05790.
3) D-Mannose 1-phosphate <=> GDP-mannose. GTP + D-Mannose 1-phosphate <=> Diphosphate + GDP-mannose (R00885, EC 2.7.7.13). Catalysed by mannose-1-phosphate guanylyltransferase: HUT12_05605.
4) GDP-mannose <=> GDP-4-dehydro-6-deoxy-D-mannose. GDP-mannose <=> GDP-4-dehydro-6-deoxy-D-mannose + H2O (R00888, EC 4.2.1.47). Catalysed by GDPmannose 4,6-dehydratase: gmd (HUT12_10075).
5) GDP-4-dehydro-6-deoxy-D-mannose <=> GDP-4-amino-4,6-dideoxy-alpha-D-mannose. GDP-4-amino-4,6-dideoxy-alpha-D-mannose + 2-Oxoglutarate <=> GDP-4-dehydro-6-deoxy-D-mannose + L-Glutamate (R10460, EC 2.6.1.102). Catalysed by perosamine synthetase: HUT12_10065.

Methionine degradation (module M00035, complete in this genome):
1) L-Methionine <=> S-Adenosyl-L-methionine. Orthophosphate + Diphosphate + S-Adenosyl-L-methionine <=> ATP + L-Methionine + H2O (R00177, EC 2.5.1.6). Catalysed by S-adenosylmethionine synthetase: HUT12_11095, HUT12_11100, HUT12_22035, HUT12_22040.
2) S-Adenosyl-L-methionine <=> S-Adenosyl-L-homocysteine. S-Adenosyl-L-methionine + DNA cytosine <=> S-Adenosyl-L-homocysteine + 5-Methylcytosine in DNA (R04858, EC 2.1.1.37). Catalysed by DNA (cytosine-5)-methyltransferase 1: dcm (HUT12_01295), dcm (HUT12_02000), HUT12_22825.
